One subsystem of SRR22360833_bin.12 (ParkinsonLab/Chicken_microbiome), a genome-scale metabolic model of an organism or community that the file does not name: 3 reactions and 1 gene.

reaction | equation | compartment | EC | gene rule | PMID
L-Leucine:2-oxoglutarate aminotransferase | 2-Oxoglutarate + L-Leucine <=> L-Glutamate + 4MOP | cytosol | 2.6.1.42 | k141_16828_1619_561 | -
L-Valine:2-oxoglutarate aminotransferase | 2-Oxoglutarate + L-Valine <=> L-Glutamate + 3-Methyl-2-oxobutanoate | cytosol | 2.6.1.42 | k141_16828_1619_561 | -
L-Isoleucine:2-oxoglutarate aminotransferase | 2-Oxoglutarate + L-Isoleucine <=> L-Glutamate + 3MOP | cytosol | 2.6.1.42 | k141_16828_1619_561 | -

Subsystem: L-valine degradation I